# Cardiolipin Biosynthesis CL(a-13:0/i-16:0/i-24:0/i-21:0) (SMP0046865, PW047771)

Organism: Homo sapiens
Category: Disease

## Summary
Cardiolipin (CL) is an important component of the inner mitochondrial membrane where it constitutes about 20% of the total lipid composition. It is essential for the optimal function of numerous enzymes that are involved in mitochondrial energy metabolism. (Wikipedia) Cardiolipin biosynthesis occurs mainly in the mitochondria, but there also exists an alternative synthesis route for CDP-diacylglycerol that takes place in the endoplasmic reticulum. This second route may supplement this pathway. All membrane-localized enzymes are coloured dark green in the image. First, dihydroxyacetone phosphate (or glycerone phosphate) from glycolysis is used by the cytosolic enzyme glycerol-3-phosphate dehydrogenase [NAD(+)] to synthesize sn-glycerol 3-phosphate. Second, the mitochondrial outer membrane enzyme glycerol-3-phosphate acyltransferase esterifies an acyl-group to the sn-1 position of sn-glycerol 3-phosphate to form 1-acyl-sn-glycerol 3-phosphate (lysophosphatidic acid or LPA). Third, the enzyme 1-acyl-sn-glycerol-3-phosphate acyltransferase converts LPA into phosphatidic acid (PA or 1,2-diacyl-sn-glycerol 3-phosphate) by esterifying an acyl-group to the sn-2 position of the glycerol backbone. PA is then transferred to the inner mitochondrial membrane to continue cardiolipin synthesis. Fourth, magnesium-dependent phosphatidate cytidylyltransferase catalyzes the conversion of PA into CDP-diacylglycerol. Fifth, CDP-diacylglycerol--glycerol-3-phosphate 3-phosphatidyltransferase synthesizes phosphatidylglycerophosphate (PGP). Sixth, phosphatidylglycerophosphatase and protein-tyrosine phosphatase dephosphorylates PGP to form phosphatidylglycerol (PG). Last, cardiolipin synthase catalyzes the synthesis of cardiolipin by transferring a phosphatidyl group from a second CDP-diacylglycerol to PG. It requires a divalent metal cation cofactor. Newly synthesized cardiolipins undergo remodeling, a process carried out by the enzyme tafazzin. A mutated tafazzin gene disrupts this post-synthetic remodeling and causes Barth syndrome (BTHS), an X-linked human disease (PMID: 16973164). BTHS patients seem to lack acyl specificity and consequently, many potential cardiolipin species can exist (PMID: 16226238).

## Steps
1. NADH + Dihydroxyacetone phosphate + Hydrogen Ion => NAD + Glycerol 3-phosphate; catalyst: Glycerol-3-phosphate dehydrogenase [NAD(+)], cytoplasmic (GPD1)
2. Anteisotridecanoyl-CoA + Glycerol 3-phosphate => Coenzyme A + LPA(a-13:0/0:0); catalyst: Glycerol-3-phosphate acyltransferase 1, mitochondrial (GPAM)
3. Isohexadecanoyl-CoA + LPA(a-13:0/0:0) => Coenzyme A + PA(a-13:0/i-16:0); catalyst: 1-acyl-sn-glycerol-3-phosphate acyltransferase epsilon (AGPAT5)
4. Cytidine triphosphate + PA(a-13:0/i-16:0) => CDP-DG(a-13:0/i-16:0) + Pyrophosphate; catalyst: Phosphatidate cytidylyltransferase 2 (CDS2); EC 2.7.7.41
5. CDP-DG(a-13:0/i-16:0) + Glycerol 3-phosphate => Cytidine monophosphate + PGP(a-13:0/i-16:0); catalyst: CDP-diacylglycerol--glycerol-3-phosphate 3-phosphatidyltransferase, mitochondrial (PGS1); EC 2.7.8.5
6. Water + PGP(a-13:0/i-16:0) => Phosphate + PG(a-13:0/i-16:0); catalyst: Phosphatidylglycerophosphatase and protein-tyrosine phosphatase 1 (PTPMT1)
7. CDP-DG(i-24:0/i-21:0) + PG(a-13:0/i-16:0) => Cytidine monophosphate + CL(a-13:0/i-16:0/i-24:0/i-21:0); catalyst: Cardiolipin synthase (CRLS1)

## Linked pathways
Glycolysis via Dihydroxyacetone phosphate

## Proteins
Phosphatidate cytidylyltransferase 2 (CDS2, O95674); Cardiolipin synthase (CRLS1, Q9UJA2); CDP-diacylglycerol--glycerol-3-phosphate 3-phosphatidyltransferase, mitochondrial (PGS1, Q32NB8); Glycerol-3-phosphate acyltransferase 1, mitochondrial (GPAM, Q9HCL2); Glycerol-3-phosphate dehydrogenase [NAD(+)], cytoplasmic (GPD1, P21695); Phosphatidylglycerophosphatase and protein-tyrosine phosphatase 1 (PTPMT1, Q8WUK0); 1-acyl-sn-glycerol-3-phosphate acyltransferase epsilon (AGPAT5, Q9NUQ2)

## Metabolites
Anteisotridecanoyl-CoA; CDP-DG(a-13:0/i-16:0); CDP-DG(i-24:0/i-21:0); CL(a-13:0/i-16:0/i-24:0/i-21:0); Coenzyme A; Cytidine monophosphate; Cytidine triphosphate; Dihydroxyacetone phosphate; Glycerol 3-phosphate; Hydrogen Ion; Isohexadecanoyl-CoA; LPA(a-13:0/0:0); NAD; NADH; PA(a-13:0/i-16:0); PG(a-13:0/i-16:0); PGP(a-13:0/i-16:0); Phosphate; Pyrophosphate; Water

## References
PMID 16678169, PMID 21173190, PMID 22409430, PMID 18238778, PMID 16460752, PMID 24549054, PMID 7772607, PMID 14702039, PMID 17974005